One subsystem of Path2Models BMID000000142802, a genome-scale metabolic model of Listeria monocytogenes SLCC5850: 1 reaction and 3 genes.
The model assigns no subsystems; reactions are grouped by the KEGG pathway of their KEGG reaction, so a group may be only a fragment of its pathway. Arrows are two-way because the pipeline did not curate directions.

1. beta-D-Glucosyl-2-coumarinate glucohydrolase, EC 3.2.1.21
   H2O + cis-beta-D-glucosyl-2-hydroxycinnamate ⇌ cis-2-coumarate + D-glucopyranose  (intracellular)
   Genes: LMOSLCC5850_0374 or LMOSLCC5850_1790 or LMOSLCC5850_2792

Subsystem: Phenylpropanoid biosynthesis